Lactobacillus acidophilus strain P2 (Tjmoutinho/Lactobacillus): Peptidoglycan biosynthesis
Organism: Lactobacillus acidophilus
7 reactions and 4 genes.
The model file names no subsystems; reactions are grouped by the subsystem or pathway that their identifiers have in BiGG, VMH, KEGG or MetaCyc, so a group may be only a fragment of its pathway.

- ATP + L-Lysine + UDP-N-acetylmuramoyl-L-alanyl-D-glutamate ⇌ ADP + Phosphate + H+ + UDP-N-acetylmuramoyl-L-alanyl-D-glutamyl-L-lysine in the cytosol. UDP-N-acetylmuramoyl-L-alanyl-D-glutamate:L-lysine gamma-ligase (ADP-forming) (EC 6.3.2.7), encoded by 1579__SBML_DOTUSBML_DOT__peg_._1659.
- H2O + Bactoprenyl diphosphate → Phosphate + 2 H+ + Undecaprenylphosphate in the cytosol. Undecaprenyl-diphosphate phosphohydrolase (EC 3.6.1.27), no gene assigned.
- Undecaprenylphosphate + UDPMurAc(oyl-L-Ala-D-gamma-Glu-L-Lys-D-Ala-D-Ala) ⇌ UMP + MurAc(oyl-L-Ala-D-gamma-Glu-L-Lys-D-Ala-D-Ala)-diphospho- undecaprenol in the cytosol. UDPMurAc(oyl-L-Ala-D-gamma-Glu-L-Lys-D-Ala-D-Ala):undecaprenyl-phosphate phospho-N-acetylmuramoyl-pentapeptide-transferase (EC 2.7.8.13), encoded by 1579__SBML_DOTUSBML_DOT__peg_._42.
- Undecaprenylphosphate + UDP-N-acetylmuramoyl-L-alanyl-D-glutamyl-6-carboxy-L-lysyl-D-alanyl- D-alanine ⇌ UMP + Undecaprenyl-diphospho-N-acetylmuramoyl-L-alanyl-D-glutamyl-meso-2-6-diaminopimeloyl-D-alanyl-D-alanine in the cytosol. UDP-N-acetylmuramoyl-L-alanyl-gamma-D-glutamyl-meso-2,6-diaminopimeloyl-D-alanyl-D-alanine:undecaprenyl-phosphate phospho-N-acetylmuramoyl-pentapeptide-transferase (EC 2.7.8.13), encoded by 1579__SBML_DOTUSBML_DOT__peg_._42.
- UDP-N-acetylglucosamine + Undecaprenyl-diphospho-N-acetylmuramoyl-L-alanyl-D-glutamyl-meso-2-6-diaminopimeloyl-D-alanyl-D-alanine ⇌ UDP + Undecaprenyl-diphospho-N-acetylmuramoyl--N-acetylglucosamine-L-ala-D-glu-meso-2-6-diaminopimeloyl-D-ala-D-ala in the cytosol. UDP-N-acetyl-D-glucosamine:undecaprenyl-diphospho-N-acetylmuramoyl-L-alanyl-gamma-D-glutamyl-meso-2,6-diaminopimeloyl-D-alanyl-D-alanine 4-beta-N-acetylglucosaminlytransferase (EC 2.4.1.227), encoded by 1579__SBML_DOTUSBML_DOT__peg_._44.
- UDP-N-acetylglucosamine + MurAc(oyl-L-Ala-D-gamma-Glu-L-Lys-D-Ala-D-Ala)-diphospho- undecaprenol ⇌ UDP + Undecaprenyl-diphospho-N-acetylmuramoyl-(N-acetylglucosamine)-L-alanyl-gamma-D-glutamyl-L-lysyl-D-alanyl-D-alanine in the cytosol. UDP-N-acetyl-D-glucosamine:N-acetyl-alpha-D-muramyl(oyl-L-Ala-gamma-D-Glu-L-Lys-D-Ala-D-Ala)-diphosphoundecaprenol 4-beta-N-acetylglucosaminlytransferase (EC 2.4.1.227), encoded by 1579__SBML_DOTUSBML_DOT__peg_._44.
- ATP + NH3 + Undecaprenyl-diphospho-N-acetylmuramoyl-(N-acetylglucosamine)-L-alanyl-gamma-D-glutamyl-L-lysyl-D-alanyl-D-alanine → ADP + Phosphate + H+ + Undecaprenyl-diphospho-N-acetylmuramoyl-(N-acetylglucosamine)-L-alanyl-D-isoglutaminyl-L-lysyl-D-alanyl-D-alanine in the cytosol. Undecaprenyl-diphospho-N-acetylmuramoyl-(N-acetylglucosamine)-L-alanyl-gamma-D-glutamyl-L-lysyl-D-alanyl-D-alanine:ammonia ligase (ADP-forming) (EC 6.3.5.-), encoded by 1579__SBML_DOTUSBML_DOT__peg_._1653.